Cardiolipin Biosynthesis CL(8:0/i-12:0/i-20:0/i-21:0) (SMP0552911)

Organism: Bos taurus
Category: Metabolite Pathway / Metabolic
Propagated by homology from SMP0375092

Description:
Cardiolipin (CL) is an important component of the inner mitochondrial membrane where it constitutes about 20% of the total lipid composition. It is essential for the optimal function of numerous enzymes that are involved in mitochondrial energy metabolism (Wikipedia). Cardiolipin biosynthesis occurs mainly in the mitochondria, but there also exists an alternative synthesis route for CDP-diacylglycerol that takes place in the endoplasmic reticulum. This second route may supplement this pathway. All membrane-localized enzymes are coloured dark green in the image. First, dihydroxyacetone phosphate (or glycerone phosphate) from glycolysis is used by the cytosolic enzyme glycerol-3-phosphate dehydrogenase [NAD(+)] to synthesize sn-glycerol 3-phosphate. Second, the mitochondrial outer membrane enzyme glycerol-3-phosphate acyltransferase esterifies an acyl-group to the sn-1 position of sn-glycerol 3-phosphate to form 1-acyl-sn-glycerol 3-phosphate (lysophosphatidic acid or LPA). Third, the enzyme 1-acyl-sn-glycerol-3-phosphate acyltransferase converts LPA into phosphatidic acid (PA or 1,2-diacyl-sn-glycerol 3-phosphate) by esterifying an acyl-group to the sn-2 position of the glycerol backbone. PA is then transferred to the inner mitochondrial membrane to continue cardiolipin synthesis. Fourth, magnesium-dependent phosphatidate cytidylyltransferase catalyzes the conversion of PA into CDP-diacylglycerol. Fifth, CDP-diacylglycerol--glycerol-3-phosphate 3-phosphatidyltransferase synthesizes phosphatidylglycerophosphate (PGP). Sixth, phosphatidylglycerophosphatase and protein-tyrosine phosphatase dephosphorylates PGP to form phosphatidylglycerol (PG). Last, cardiolipin synthase catalyzes the synthesis of cardiolipin by transferring a phosphatidyl group from a second CDP-diacylglycerol to PG. It requires a divalent metal cation cofactor.

Reactions among these elements:
1. Dihydroxyacetone phosphate + NADH => Glycerol 3-phosphate + NAD; catalyst: Glycerol-3-phosphate dehydrogenase [NAD(+)], cytoplasmic (GPD1)
2. Octanoyl-CoA + Glycerol 3-phosphate => Coenzyme A + LysoPA(8:0/0:0); catalyst: Glycerol-3-phosphate acyltransferase (GNPAT)
3. LysoPA(8:0/0:0) + Isododecanoyl-CoA => Coenzyme A + PA(8:0/i-12:0); catalyst: 1-Acyl-sn-glycerol-3-phosphate acyltransferase epsilon

Proteins:
Glycerol-3-phosphate dehydrogenase [NAD(+)], cytoplasmic (GPD1, Q5EA88); Glycerol-3-phosphate dehydrogenase [NAD(+)], cytoplasmic (GPD1, Q2HJE6); Phosphatidate cytidylyltransferase 2 (CDS2, A0JNC1); CDP-diacylglycerol--glycerol-3-phosphate 3-phosphatidyltransferase, mitochondrial (PGS1, Q2KJ28); Glycerol-3-phosphate acyltransferase; 1-Acyl-sn-glycerol-3-phosphate acyltransferase epsilon; Phosphatidylglycerophosphatase and protein-tyrosine phosphatase 1; Cardiolipin synthase

Genes in the diagram:
GPAM, AGPAT4, PTPMT1, CRLS1

Metabolites:
CDP-DG(i-20:0/i-21:0); Coenzyme A; Cytidine monophosphate; Cytidine triphosphate; Dihydroxyacetone phosphate; Glycerol 3-phosphate; Hydrogen Ion; Isododecanoyl-CoA; LysoPA(8:0/0:0); NAD; NADH; Octanoyl-CoA; PA(8:0/i-12:0); PG(16:0/16:0); Phosphate; Pyrophosphate; Water

References:
PMID 16305752, PMID 16276094, PMID 19393038